Histidine metabolism in Streptococcus pyogenes M1 476
Subsystem of 1207470.4 (emmamglass/PATHGENN), a genome-scale metabolic model of Streptococcus pyogenes M1 476. It holds 5 reactions and 6 genes.
The model file names no subsystems; reactions are grouped by the subsystem or pathway that their identifiers have in BiGG, VMH, KEGG or MetaCyc, so a group may be only a fragment of its pathway.
Identifiers like spy:SPy_2090 are KEGG genes, often of other species, which seem to stand in for this genome's matching genes.

- Formamide + L-Glutamate → N-Formimino-L-glutamate + H2O in the cytosol. N-Formimino-L-glutamate formiminohydrolase (EC 3.5.3.8), encoded by spy:SPy_2090.
- 5-Formiminotetrahydrofolate + L-Glutamate ⇌ Tetrahydrofolate + N-Formimino-L-glutamate in the cytosol. 5-Formiminotetrahydrofolate:L-glutamate N-formiminotransferase (EC 2.1.2.5), encoded by spy:SPy_2083 or acf:AciM339_1462.
- 4-Imidazolone-5-propanoate + H2O → N-Formimino-L-glutamate in the cytosol. 4-imidazolone-5-propanoate amidohydrolase (EC 3.5.2.7), encoded by spz:M5005_Spy1770.
- 4-Imidazolone-5-propanoate ⇌ Urocanate + H2O in the cytosol. 4,5-Dihydro-4-oxo-5-imidazolepropanoate hydro-lyase (EC 4.2.1.49), encoded by spy:SPy_2082.
- L-Histidine → Urocanate + NH3 in the cytosol. L-Histidine Ammonia-Lyase (Urocanate-Forming) (EC 4.3.1.3), encoded by spy:SPy_2089.